Transport, periplasmatic in Escherichia coli KTE48 (part 6 of 6)
Subsystem of AGORA2 Escherichia coli KTE48, a genome-scale metabolic model of Escherichia coli KTE48, version 2.01. It holds 1156 reactions.

976. Glucuronate transport in via proton symport SCH 57871 Glucuronide, periplasmatic (SCH_57871_GLCt2pp)
   H+ [periplasm] + SCH 57871 Glucuronide [periplasm] → H+ [cytosol] + SCH 57871 Glucuronide [cytosol]

977. beta-glucuronidase reaction product export SCH 57871, periplasmatic (SCH_57871tepp)
   SCH 57871 [cytosol] → SCH 57871 [periplasm]

978. SCH 57871 diffusion extracellular to periplasm (SCH_57871tex)
   SCH 57871 [extracellular space] ⇌ SCH 57871 [periplasm]

979. selenite diffusion extracellular to periplasm (SELNItex)
   selenite [extracellular space] ⇌ selenite [periplasm]

980. selenate diffusion extracellular to periplasm (SELtex)
   selenate [extracellular space] ⇌ selenate [periplasm]

981. D-serine diffusion extracellular to periplasm (SER_Dtex)
   D-serine [extracellular space] ⇌ D-serine [periplasm]

982. d_Serine transport via proton symport, periplasmatic (DSERt2rpp)
   H+ [periplasm] + D-serine [periplasm] ⇌ H+ [cytosol] + D-serine [cytosol]

983. L-serine diffusion extracellular to periplasm (SER_Ltex)
   L-serine [extracellular space] ⇌ L-serine [periplasm]

984. Major Facilitator (Mfs) Tcdb:2.A.18.8.1, periplasmatic (r2471pp)
   H+ [periplasm] + L-serine [periplasm] → H+ [cytosol] + L-serine [cytosol]

985. Major Facilitator (Mfs) Tcdb:2.A.1.44.1, periplasmatic (r2526pp)
   L-serine [periplasm] ⇌ L-serine [cytosol]

986. Nw 1689 Acyl Glucuronide diffusion extracellular to periplasm (SFND_1689_GLCtex)
   Nw 1689 Acyl Glucuronide [extracellular space] ⇌ Nw 1689 Acyl Glucuronide [periplasm]

987. Glucuronate transport in via proton symport Nw 1689 Acyl Glucuronide, periplasmatic (SFND_1689_GLCt2pp)
   H+ [periplasm] + Nw 1689 Acyl Glucuronide [periplasm] → H+ [cytosol] + Nw 1689 Acyl Glucuronide [cytosol]

988. beta-glucuronidase reaction product export Nw 1689 (N-Dealkylated Safinamide), periplasmatic (SFND_1689tepp)
   Nw 1689 (N-Dealkylated Safinamide) [cytosol] → Nw 1689 (N-Dealkylated Safinamide) [periplasm]

989. Nw 1689 (N-Dealkylated Safinamide) diffusion extracellular to periplasm (SFND_1689tex)
   Nw 1689 (N-Dealkylated Safinamide) [extracellular space] ⇌ Nw 1689 (N-Dealkylated Safinamide) [periplasm]

990. Sulfathiazole Glucuronide diffusion extracellular to periplasm (SFTZ_GLCtex)
   Sulfathiazole Glucuronide [extracellular space] ⇌ Sulfathiazole Glucuronide [periplasm]

991. Glucuronate transport in via proton symport Sulfathiazole Glucuronide, periplasmatic (SFTZ_GLCt2pp)
   H+ [periplasm] + Sulfathiazole Glucuronide [periplasm] → H+ [cytosol] + Sulfathiazole Glucuronide [cytosol]

992. beta-glucuronidase reaction product export Sulfathiazole, periplasmatic (SFTZtepp)
   Sulfathiazole [cytosol] → Sulfathiazole [periplasm]

993. Sulfathiazole diffusion extracellular to periplasm (SFTZtex)
   Sulfathiazole [extracellular space] ⇌ Sulfathiazole [periplasm]

994. Siroheme diffusion extracellular to periplasm (SHEMEtex)
   Siroheme [extracellular space] ⇌ Siroheme [periplasm]

995. Siroheme transport via ABC system, periplasmatic (SHEMEabcpp)
   ATP [cytosol] + H2O [cytosol] + Siroheme [periplasm] → ADP [cytosol] + H+ [cytosol] + phosphate [cytosol] + Siroheme [cytosol]

996. simvastatin-acyl-glucuronide diffusion extracellular to periplasm (SIMVGLUCtex)
   simvastatin-acyl-glucuronide [extracellular space] ⇌ simvastatin-acyl-glucuronide [periplasm]

997. Glucuronate transport in via proton symport simvastatin-acyl-glucuronide, periplasmatic (SIMVGLUCt2pp)
   H+ [periplasm] + simvastatin-acyl-glucuronide [periplasm] → H+ [cytosol] + simvastatin-acyl-glucuronide [cytosol]

998. 2-Sulfamoylacetylphenol Glucuronide diffusion extracellular to periplasm (SMAP_GLCtex)
   2-Sulfamoylacetylphenol Glucuronide [extracellular space] ⇌ 2-Sulfamoylacetylphenol Glucuronide [periplasm]

999. Glucuronate transport in via proton symport 2-Sulfamoylacetylphenol Glucuronide, periplasmatic (SMAP_GLCt2pp)
   H+ [periplasm] + 2-Sulfamoylacetylphenol Glucuronide [periplasm] → H+ [cytosol] + 2-Sulfamoylacetylphenol Glucuronide [cytosol]

1000. beta-glucuronidase reaction product export 2-Sulfamoylacetylphenol, periplasmatic (SMAPtepp)
   2-Sulfamoylacetylphenol [cytosol] → 2-Sulfamoylacetylphenol [periplasm]

1001. 2-Sulfamoylacetylphenol diffusion extracellular to periplasm (SMAPtex)
   2-Sulfamoylacetylphenol [extracellular space] ⇌ 2-Sulfamoylacetylphenol [periplasm]

1002. beta-glucuronidase reaction product export simvastatin dihydroxy acid form, periplasmatic (SMVACIDtepp)
   simvastatin dihydroxy acid form [cytosol] → simvastatin dihydroxy acid form [periplasm]

1003. simvastatin dihydroxy acid form diffusion extracellular to periplasm (SMVACIDtex)
   simvastatin dihydroxy acid form [extracellular space] ⇌ simvastatin dihydroxy acid form [periplasm]

1004. SN38 glucuronide diffusion extracellular to periplasm (SN38Gtex)
   SN38 glucuronide [extracellular space] ⇌ SN38 glucuronide [periplasm]

1005. Glucuronate transport in via proton symport SN38 glucuronide, periplasmatic (SN38Gt2pp)
   H+ [periplasm] + SN38 glucuronide [periplasm] → H+ [cytosol] + SN38 glucuronide [cytosol]

1006. beta-glucuronidase reaction product export SN-38 (active metabolite of irinotecan), periplasmatic (SN38tepp)
   SN-38 [cytosol] → SN-38 [periplasm]

1007. SN-38 diffusion extracellular to periplasm (SN38tex)
   SN-38 [extracellular space] ⇌ SN-38 [periplasm]

1008. sulfate diffusion extracellular to periplasm (SO4tex)
   sulfate [extracellular space] ⇌ sulfate [periplasm]

1009. sulfate transport in via proton symport, periplasmatic (SO4t2pp)
   H+ [periplasm] + sulfate [periplasm] ⇌ H+ [cytosol] + sulfate [cytosol]

1010. sulfate transport via ABC system, periplasmatic (SULabcpp), EC 3.6.3.25
   ATP [cytosol] + H2O [cytosol] + sulfate [periplasm] → ADP [cytosol] + H+ [cytosol] + phosphate [cytosol] + sulfate [cytosol]

1011. Spermidine diffusion extracellular to periplasm (SPMDtex)
   Spermidine [extracellular space] ⇌ Spermidine [periplasm]

1012. spermidine transport via ABC system, periplasmatic (SPMDabcpp), EC 3.6.3.31
   ATP [cytosol] + H2O [cytosol] + Spermidine [periplasm] → ADP [cytosol] + H+ [cytosol] + phosphate [cytosol] + Spermidine [cytosol]

1013. Sulfinpyrazone Glucuronide diffusion extracellular to periplasm (SPZ_GLCtex)
   Sulfinpyrazone Glucuronide [extracellular space] ⇌ Sulfinpyrazone Glucuronide [periplasm]

1014. Glucuronate transport in via proton symport Sulfinpyrazone Glucuronide, periplasmatic (SPZ_GLCt2pp)
   H+ [periplasm] + Sulfinpyrazone Glucuronide [periplasm] → H+ [cytosol] + Sulfinpyrazone Glucuronide [cytosol]

1015. Sulfinpyrazone Sulfone Glucuronide diffusion extracellular to periplasm (SPZ_SFN_GLCtex)
   Sulfinpyrazone Sulfone Glucuronide [extracellular space] ⇌ Sulfinpyrazone Sulfone Glucuronide [periplasm]

1016. Glucuronate transport in via proton symport Sulfinpyrazone Sulfone Glucuronide, periplasmatic (SPZ_SFN_GLCt2pp)
   H+ [periplasm] + Sulfinpyrazone Sulfone Glucuronide [periplasm] → H+ [cytosol] + Sulfinpyrazone Sulfone Glucuronide [cytosol]

1017. beta-glucuronidase reaction product export Sulfinpyrazone Sulfone, periplasmatic (SPZ_SFNtepp)
   Sulfinpyrazone Sulfone [cytosol] → Sulfinpyrazone Sulfone [periplasm]

1018. Sulfinpyrazone Sulfone diffusion extracellular to periplasm (SPZ_SFNtex)
   Sulfinpyrazone Sulfone [extracellular space] ⇌ Sulfinpyrazone Sulfone [periplasm]

1019. beta-glucuronidase reaction product export Sulfinpyrazone, periplasmatic (SPZtepp)
   Sulfinpyrazone [cytosol] → Sulfinpyrazone [periplasm]

1020. Sulfinpyrazone diffusion extracellular to periplasm (SPZtex)
   Sulfinpyrazone [extracellular space] ⇌ Sulfinpyrazone [periplasm]

1021. Sitagliptin M3 (Ether Glucuronide Conjugate Of A Hydroxylated Derivative) diffusion extracellular to periplasm (STG_M3tex)
   Sitagliptin M3 (Ether Glucuronide Conjugate Of A Hydroxylated Derivative) [extracellular space] ⇌ Sitagliptin M3 (Ether Glucuronide Conjugate Of A Hydroxylated Derivative) [periplasm]

1022. Glucuronate transport in via proton symport Sitagliptin M3 (Ether Glucuronide Conjugate Of A Hydroxylated Derivative), periplasm... <Preview truncated at 128 characters> (STG_M3t2pp)
   H+ [periplasm] + Sitagliptin M3 (Ether Glucuronide Conjugate Of A Hydroxylated Derivative) [periplasm] → H+ [cytosol] + Sitagliptin M3 (Ether Glucuronide Conjugate Of A Hydroxylated Derivative) [cytosol]

1023. Sitagliptin M4 (N-Carbomyl Glucuronide Conjugate) diffusion extracellular to periplasm (STG_M4tex)
   Sitagliptin M4 (N-Carbomyl Glucuronide Conjugate) [extracellular space] ⇌ Sitagliptin M4 (N-Carbomyl Glucuronide Conjugate) [periplasm]

1024. Glucuronate transport in via proton symport Sitagliptin M4 (N-Carbomyl Glucuronide Conjugate), periplasmatic (STG_M4t2pp)
   H+ [periplasm] + Sitagliptin M4 (N-Carbomyl Glucuronide Conjugate) [periplasm] → H+ [cytosol] + Sitagliptin M4 (N-Carbomyl Glucuronide Conjugate) [cytosol]

1025. beta-glucuronidase reaction product export Sitagliptin, periplasmatic (STGtepp)
   Sitagliptin [cytosol] → Sitagliptin [periplasm]

1026. Sitagliptin diffusion extracellular to periplasm (STGtex)
   Sitagliptin [extracellular space] ⇌ Sitagliptin [periplasm]

1027. Sucrose diffusion extracellular to periplasm (SUCRtex)
   Sucrose [extracellular space] ⇌ Sucrose [periplasm]

1028. sucrose transport via PEP:Pyr PTS, periplasmatic (SUCptspp)
   Phosphoenolpyruvate [cytosol] + Sucrose [periplasm] → Pyruvate [cytosol] + Sucrose 6-phosphate [cytosol]

1029. sulfoacetate diffusion extracellular to periplasm (SULFACtex)
   sulfoacetate [extracellular space] ⇌ sulfoacetate [periplasm]

1030. sulfoacetate transport via ABC system, periplasmatic (SULFACabcpp)
   ATP [cytosol] + H2O [cytosol] + sulfoacetate [periplasm] → ADP [cytosol] + H+ [cytosol] + phosphate [cytosol] + sulfoacetate [cytosol]

1031. S-4-Hydroxywarfarin Glucuronate diffusion extracellular to periplasm (S_4OH_WARF_GLCtex)
   S-4-Hydroxywarfarin Glucuronate [extracellular space] ⇌ S-4-Hydroxywarfarin Glucuronate [periplasm]

1032. Glucuronate transport in via proton symport S-4-Hydroxywarfarin Glucuronate, periplasmatic (S_4OH_WARF_GLCt2pp)
   S-4-Hydroxywarfarin Glucuronate [periplasm] + H+ [periplasm] → S-4-Hydroxywarfarin Glucuronate [cytosol] + H+ [cytosol]

1033. beta-glucuronidase reaction product export S-4-Hydroxywarfarin, periplasmatic (S_4OH_WARFtepp)
   S-4-Hydroxywarfarin [cytosol] → S-4-Hydroxywarfarin [periplasm]

1034. S-4-Hydroxywarfarin diffusion extracellular to periplasm (S_4OH_WARFtex)
   S-4-Hydroxywarfarin [extracellular space] ⇌ S-4-Hydroxywarfarin [periplasm]

1035. S-6-Hydroxywarfarin Glucuronate diffusion extracellular to periplasm (S_6OH_WARF_GLCtex)
   S-6-Hydroxywarfarin Glucuronate [extracellular space] ⇌ S-6-Hydroxywarfarin Glucuronate [periplasm]

1036. Glucuronate transport in via proton symport S-6-Hydroxywarfarin Glucuronate, periplasmatic (S_6OH_WARF_GLCt2pp)
   S-6-Hydroxywarfarin Glucuronate [periplasm] + H+ [periplasm] → S-6-Hydroxywarfarin Glucuronate [cytosol] + H+ [cytosol]

1037. beta-glucuronidase reaction product export S-6-Hydroxywarfarin, periplasmatic (S_6OH_WARFtepp)
   S-6-Hydroxywarfarin [cytosol] → S-6-Hydroxywarfarin [periplasm]

1038. S-6-Hydroxywarfarin diffusion extracellular to periplasm (S_6OH_WARFtex)
   S-6-Hydroxywarfarin [extracellular space] ⇌ S-6-Hydroxywarfarin [periplasm]

1039. D-Tagaturonate diffusion extracellular to periplasm (TAGURtex)
   D-Tagaturonate [extracellular space] ⇌ D-Tagaturonate [periplasm]

1040. D-Tagaturonate transport via ABC system, periplasmatic (TAGURabcpp)
   ATP [cytosol] + H2O [cytosol] + D-Tagaturonate [periplasm] → ADP [cytosol] + H+ [cytosol] + phosphate [cytosol] + D-Tagaturonate [cytosol]

1041. N-(2-Methyl-3-Chlorophenyl)-Anthranilic Acid diffusion extracellular to periplasm (TATtex)
   N-(2-Methyl-3-Chlorophenyl)-Anthranilic Acid [extracellular space] ⇌ N-(2-Methyl-3-Chlorophenyl)-Anthranilic Acid [periplasm]

1042. Glucuronate transport in via proton symport N-(2-Methyl-3-Chlorophenyl)-Anthranilic Acid, periplasmatic (TATt2pp)
   H+ [periplasm] + N-(2-Methyl-3-Chlorophenyl)-Anthranilic Acid [periplasm] → H+ [cytosol] + N-(2-Methyl-3-Chlorophenyl)-Anthranilic Acid [cytosol]

1043. Taurine diffusion extracellular to periplasm (TAURtex)
   Taurine [extracellular space] ⇌ Taurine [periplasm]

1044. taurine transport via ABC system, periplasmatic (TAURabcpp), EC 3.6.3.36
   ATP [cytosol] + H2O [cytosol] + Taurine [periplasm] → ADP [cytosol] + H+ [cytosol] + phosphate [cytosol] + Taurine [cytosol]

1045. Taurocholate diffusion extracellular to periplasm (TCHOLAtex)
   taurocholate [extracellular space] ⇌ taurocholate [periplasm]

1046. taurochenodeoxycholate diffusion extracellular to periplasm (TDCHOLAtex)
   taurochenodeoxycholate [extracellular space] ⇌ taurochenodeoxycholate [periplasm]

1047. Taurodeoxycholic acid diffusion extracellular to periplasm (TDECHOLAtex)
   Taurodeoxycholic acid [extracellular space] ⇌ Taurodeoxycholic acid [periplasm]

1048. Troglitazone Glucuronide diffusion extracellular to periplasm (TGZ_GLCtex)
   Troglitazone Glucuronide [extracellular space] ⇌ Troglitazone Glucuronide [periplasm]

1049. Glucuronate transport in via proton symport Troglitazone Glucuronide, periplasmatic (TGZ_GLCt2pp)
   H+ [periplasm] + Troglitazone Glucuronide [periplasm] → H+ [cytosol] + Troglitazone Glucuronide [cytosol]

1050. beta-glucuronidase reaction product export Troglitazone, periplasmatic (TGZtepp)
   Troglitazone [cytosol] → Troglitazone [periplasm]

1051. Troglitazone diffusion extracellular to periplasm (TGZtex)
   Troglitazone [extracellular space] ⇌ Troglitazone [periplasm]

1052. Tetrahydrofolate secretion, periplasmatic (THFtepp)
   5,6,7,8-Tetrahydrofolate [cytosol] → 5,6,7,8-Tetrahydrofolate [periplasm]

1053. 5,6,7,8-Tetrahydrofolate diffusion extracellular to periplasm (THFtex)
   5,6,7,8-Tetrahydrofolate [extracellular space] ⇌ 5,6,7,8-Tetrahydrofolate [periplasm]

1054. Thiamin diffusion extracellular to periplasm (THMtex)
   Thiamin [extracellular space] ⇌ Thiamin [periplasm]

1055. thiamine transport via ABC system, periplasmatic (THMabcpp)
   ATP [cytosol] + H2O [cytosol] + Thiamin [periplasm] → ADP [cytosol] + H+ [cytosol] + phosphate [cytosol] + Thiamin [cytosol]

1056. Thiamine export via diffusion, periplasmatic (THMtepp)
   Thiamin [cytosol] → Thiamin [periplasm]

1057. L-threonine diffusion extracellular to periplasm (THR_Ltex)
   L-threonine [extracellular space] ⇌ L-threonine [periplasm]

1058. L-threonine reversible transport via proton symport, periplasmatic (THRt2rpp)
   H+ [periplasm] + L-threonine [periplasm] ⇌ H+ [cytosol] + L-threonine [cytosol]

1059. beta-glucuronidase reaction product export thiomethyl-sulphoxide-conjugate-acetaminophen, periplasmatic (THSACMPtepp)
   thiomethyl-sulphoxide-conjugate-acetaminophen [cytosol] → thiomethyl-sulphoxide-conjugate-acetaminophen [periplasm]

1060. thiomethyl-sulphoxide-conjugate-acetaminophen diffusion extracellular to periplasm (THSACMPtex)
   thiomethyl-sulphoxide-conjugate-acetaminophen [extracellular space] ⇌ thiomethyl-sulphoxide-conjugate-acetaminophen [periplasm]

1061. Thymidine diffusion extracellular to periplasm (THYMDtex)
   Thymidine [extracellular space] ⇌ Thymidine [periplasm]

1062. Thymidine Transport in via Proton Symport Reversible, periplasmatic (THMDt2rpp)
   H+ [periplasm] + Thymidine [periplasm] ⇌ H+ [cytosol] + Thymidine [cytosol]

1063. Thymidine Transport in via Sodium Symport, periplasmatic (THMDt4pp)
   Sodium [periplasm] + Thymidine [periplasm] → Sodium [cytosol] + Thymidine [cytosol]

1064. beta-glucuronidase reaction product export Tolfenamic Acid 1A, periplasmatic (TLF_A_1Atepp)
   Tolfenamic Acid 1A [cytosol] → Tolfenamic Acid 1A [periplasm]

1065. Tolfenamic Acid 1A diffusion extracellular to periplasm (TLF_A_1Atex)
   Tolfenamic Acid 1A [extracellular space] ⇌ Tolfenamic Acid 1A [periplasm]

1066. beta-glucuronidase reaction product export Tolfenamic Acid 1B, periplasmatic (TLF_A_1Btepp)
   Tolfenamic Acid 1B [cytosol] → Tolfenamic Acid 1B [periplasm]

1067. Tolfenamic Acid 1B diffusion extracellular to periplasm (TLF_A_1Btex)
   Tolfenamic Acid 1B [extracellular space] ⇌ Tolfenamic Acid 1B [periplasm]

1068. beta-glucuronidase reaction product export Tolfenamic Acid 1X, periplasmatic (TLF_A_1Xtepp)
   Tolfenamic Acid 1X [cytosol] → Tolfenamic Acid 1X [periplasm]

1069. Tolfenamic Acid 1X diffusion extracellular to periplasm (TLF_A_1Xtex)
   Tolfenamic Acid 1X [extracellular space] ⇌ Tolfenamic Acid 1X [periplasm]

1070. beta-glucuronidase reaction product export Tolfenamic Acid 2A, periplasmatic (TLF_A_2Atepp)
   Tolfenamic Acid 2A [cytosol] → Tolfenamic Acid 2A [periplasm]

1071. Tolfenamic Acid 2A diffusion extracellular to periplasm (TLF_A_2Atex)
   Tolfenamic Acid 2A [extracellular space] ⇌ Tolfenamic Acid 2A [periplasm]

1072. beta-glucuronidase reaction product export Tolfenamic Acid 2, periplasmatic (TLF_A_2tepp)
   Tolfenamic Acid 2 [cytosol] → Tolfenamic Acid 2 [periplasm]

1073. Tolfenamic Acid 2 diffusion extracellular to periplasm (TLF_A_2tex)
   Tolfenamic Acid 2 [extracellular space] ⇌ Tolfenamic Acid 2 [periplasm]

1074. beta-glucuronidase reaction product export Tolfenamic Acid 3, periplasmatic (TLF_A_3tepp)
   Tolfenamic Acid 3 [cytosol] → Tolfenamic Acid 3 [periplasm]

1075. Tolfenamic Acid 3 diffusion extracellular to periplasm (TLF_A_3tex)
   Tolfenamic Acid 3 [extracellular space] ⇌ Tolfenamic Acid 3 [periplasm]

1076. beta-glucuronidase reaction product export Tolfenamic Acid 4, periplasmatic (TLF_A_4tepp)
   Tolfenamic Acid 4 [cytosol] → Tolfenamic Acid 4 [periplasm]

1077. Tolfenamic Acid 4 diffusion extracellular to periplasm (TLF_A_4tex)
   Tolfenamic Acid 4 [extracellular space] ⇌ Tolfenamic Acid 4 [periplasm]

1078. N-(2-Hydroxymethyl-3-Chlorophenyl)-Anthranilic Acid  diffusion extracellular to periplasm (TLF_A_M1tex)
   N-(2-Hydroxymethyl-3-Chlorophenyl)-Anthranilic Acid [extracellular space] ⇌ N-(2-Hydroxymethyl-3-Chlorophenyl)-Anthranilic Acid [periplasm]

1079. Glucuronate transport in via proton symport N-(2-Hydroxymethyl-3-Chlorophenyl)-Anthranilic Acid, periplasmatic (TLF_A_M1t2pp)
   H+ [periplasm] + N-(2-Hydroxymethyl-3-Chlorophenyl)-Anthranilic Acid [periplasm] → H+ [cytosol] + N-(2-Hydroxymethyl-3-Chlorophenyl)-Anthranilic Acid [cytosol]

1080. N-(2-Hydroxymethyl-3-Chloro-4-Hydroxyphenyl)-Anthranilic Acid  diffusion extracellular to periplasm (TLF_A_M2tex)
   N-(2-Hydroxymethyl-3-Chloro-4-Hydroxyphenyl)-Anthranilic Acid [extracellular space] ⇌ N-(2-Hydroxymethyl-3-Chloro-4-Hydroxyphenyl)-Anthranilic Acid [periplasm]

1081. Glucuronate transport in via proton symport N-(2-Hydroxymethyl-3-Chloro-4-Hydroxyphenyl)-Anthranilic Acid, periplasmatic (TLF_A_M2t2pp)
   H+ [periplasm] + N-(2-Hydroxymethyl-3-Chloro-4-Hydroxyphenyl)-Anthranilic Acid [periplasm] → H+ [cytosol] + N-(2-Hydroxymethyl-3-Chloro-4-Hydroxyphenyl)-Anthranilic Acid [cytosol]

1082. N-(2-Formyl-3-Chlorophenyl) Anthranilic Acid  diffusion extracellular to periplasm (TLF_A_M3tex)
   N-(2-Formyl-3-Chlorophenyl) Anthranilic Acid [extracellular space] ⇌ N-(2-Formyl-3-Chlorophenyl) Anthranilic Acid [periplasm]

1083. Glucuronate transport in via proton symport N-(2-Formyl-3-Chlorophenyl) Anthranilic Acid, periplasmatic (TLF_A_M3t2pp)
   H+ [periplasm] + N-(2-Formyl-3-Chlorophenyl) Anthranilic Acid [periplasm] → H+ [cytosol] + N-(2-Formyl-3-Chlorophenyl) Anthranilic Acid [cytosol]

1084. Tolfenamic Acid M4A diffusion extracellular to periplasm (TLF_A_M4Atex)
   Tolfenamic Acid M4A [extracellular space] ⇌ Tolfenamic Acid M4A [periplasm]

1085. Glucuronate transport in via proton symport Tolfenamic Acid M4A, periplasmatic (TLF_A_M4At2pp)
   H+ [periplasm] + Tolfenamic Acid M4A [periplasm] → H+ [cytosol] + Tolfenamic Acid M4A [cytosol]

1086. N-(2-Methyl-3- Chloro-4-Hydroxyphenyl)-Anthranilic Acid  diffusion extracellular to periplasm (TLF_A_M4tex)
   N-(2-Methyl-3- Chloro-4-Hydroxyphenyl)-Anthranilic Acid [extracellular space] ⇌ N-(2-Methyl-3- Chloro-4-Hydroxyphenyl)-Anthranilic Acid [periplasm]

1087. Glucuronate transport in via proton symport N-(2-Methyl-3- Chloro-4-Hydroxyphenyl)-Anthranilic Acid, periplasmatic (TLF_A_M4t2pp)
   H+ [periplasm] + N-(2-Methyl-3- Chloro-4-Hydroxyphenyl)-Anthranilic Acid [periplasm] → H+ [cytosol] + N-(2-Methyl-3- Chloro-4-Hydroxyphenyl)-Anthranilic Acid [cytosol]

1088. Tolfenamic Acid M5A diffusion extracellular to periplasm (TLF_A_M5Atex)
   Tolfenamic Acid M5A [extracellular space] ⇌ Tolfenamic Acid M5A [periplasm]

1089. Glucuronate transport in via proton symport Tolfenamic Acid M5A, periplasmatic (TLF_A_M5At2pp)
   H+ [periplasm] + Tolfenamic Acid M5A [periplasm] → H+ [cytosol] + Tolfenamic Acid M5A [cytosol]

1090. Tolfenamic Acid M5B diffusion extracellular to periplasm (TLF_A_M5Btex)
   Tolfenamic Acid M5B [extracellular space] ⇌ Tolfenamic Acid M5B [periplasm]

1091. Glucuronate transport in via proton symport Tolfenamic Acid M5B, periplasmatic (TLF_A_M5Bt2pp)
   H+ [periplasm] + Tolfenamic Acid M5B [periplasm] → H+ [cytosol] + Tolfenamic Acid M5B [cytosol]

1092. N-(2-Methyl-3-Chloro-5-Hydroxyphenyl)-Anthranilic Acid  diffusion extracellular to periplasm (TLF_A_M5tex)
   N-(2-Methyl-3-Chloro-5-Hydroxyphenyl)-Anthranilic Acid [extracellular space] ⇌ N-(2-Methyl-3-Chloro-5-Hydroxyphenyl)-Anthranilic Acid [periplasm]

1093. Glucuronate transport in via proton symport N-(2-Methyl-3-Chloro-5-Hydroxyphenyl)-Anthranilic Acid, periplasmatic (TLF_A_M5t2pp)
   H+ [periplasm] + N-(2-Methyl-3-Chloro-5-Hydroxyphenyl)-Anthranilic Acid [periplasm] → H+ [cytosol] + N-(2-Methyl-3-Chloro-5-Hydroxyphenyl)-Anthranilic Acid [cytosol]

1094. beta-glucuronidase reaction product export N-(2-Methyl-3-Chloro-5-Hydroxyphenyl)-Anthranilic Acid, periplasmatic (TLF_A_M5tepp)
   N-(2-Methyl-3-Chloro-5-Hydroxyphenyl)-Anthranilic Acid [cytosol] → N-(2-Methyl-3-Chloro-5-Hydroxyphenyl)-Anthranilic Acid [periplasm]

1095. N-(2-Carboxy-3-Chlorophenyl)-Anthranilic Acid  diffusion extracellular to periplasm (TLF_A_M6tex)
   N-(2-Carboxy-3-Chlorophenyl)-Anthranilic Acid [extracellular space] ⇌ N-(2-Carboxy-3-Chlorophenyl)-Anthranilic Acid [periplasm]

1096. Glucuronate transport in via proton symport N-(2-Carboxy-3-Chlorophenyl)-Anthranilic Acid, periplasmatic (TLF_A_M6t2pp)
   H+ [periplasm] + N-(2-Carboxy-3-Chlorophenyl)-Anthranilic Acid [periplasm] → H+ [cytosol] + N-(2-Carboxy-3-Chlorophenyl)-Anthranilic Acid [cytosol]

1097. N-(2-Methyl-3-Chloro-4-Metoxyphenyl)-Anthranilic Acid  diffusion extracellular to periplasm (TLF_A_M9tex)
   N-(2-Methyl-3-Chloro-4-Metoxyphenyl)-Anthranilic Acid [extracellular space] ⇌ N-(2-Methyl-3-Chloro-4-Metoxyphenyl)-Anthranilic Acid [periplasm]

1098. Glucuronate transport in via proton symport N-(2-Methyl-3-Chloro-4-Metoxyphenyl)-Anthranilic Acid, periplasmatic (TLF_A_M9t2pp)
   H+ [periplasm] + N-(2-Methyl-3-Chloro-4-Metoxyphenyl)-Anthranilic Acid [periplasm] → H+ [cytosol] + N-(2-Methyl-3-Chloro-4-Metoxyphenyl)-Anthranilic Acid [cytosol]

1099. beta-glucuronidase reaction product export Tolfenamic Acid, periplasmatic (TLF_Atepp)
   Tolfenamic Acid [cytosol] → Tolfenamic Acid [periplasm]

1100. Tolfenamic Acid diffusion extracellular to periplasm (TLF_Atex)
   Tolfenamic Acid [extracellular space] ⇌ Tolfenamic Acid [periplasm]

1101. Telmisartan Glucuronide diffusion extracellular to periplasm (TLMS_GLCtex)
   Telmisartan Glucuronide [extracellular space] ⇌ Telmisartan Glucuronide [periplasm]

1102. Glucuronate transport in via proton symport Telmisartan Glucuronide, periplasmatic (TLMS_GLCt2pp)
   H+ [periplasm] + Telmisartan Glucuronide [periplasm] → H+ [cytosol] + Telmisartan Glucuronide [cytosol]

1103. beta-glucuronidase reaction product export Telmisartan, periplasmatic (TLMStepp)
   Telmisartan [cytosol] → Telmisartan [periplasm]

1104. Telmisartan diffusion extracellular to periplasm (TLMStex)
   Telmisartan [extracellular space] ⇌ Telmisartan [periplasm]

1105. beta-glucuronidase reaction product export thiomethyl-conjugate-acetaminophen, periplasmatic (TMACMPtepp)
   thiomethyl-conjugate-acetaminophen [cytosol] → thiomethyl-conjugate-acetaminophen [periplasm]

1106. thiomethyl-conjugate-acetaminophen diffusion extracellular to periplasm (TMACMPtex)
   thiomethyl-conjugate-acetaminophen [extracellular space] ⇌ thiomethyl-conjugate-acetaminophen [periplasm]

1107. Trimethylamine N-oxide diffusion extracellular to periplasm (TMAOtex)
   Trimethylamine N-oxide [extracellular space] ⇌ Trimethylamine N-oxide [periplasm]

1108. trimethylamine diffusion extracellular to periplasm (TMAtex)
   trimethylamine [extracellular space] ⇌ trimethylamine [periplasm]

1109. Tolcapone N-Acetyl Amino Glucuronide diffusion extracellular to periplasm (TOLCP_AC_GLCtex)
   Tolcapone N-Acetyl Amino Glucuronide [extracellular space] ⇌ Tolcapone N-Acetyl Amino Glucuronide [periplasm]

1110. Glucuronate transport in via proton symport Tolcapone N-Acetyl Amino Glucuronide, periplasmatic (TOLCP_AC_GLCt2pp)
   H+ [periplasm] + Tolcapone N-Acetyl Amino Glucuronide [periplasm] → H+ [cytosol] + Tolcapone N-Acetyl Amino Glucuronide [cytosol]

1111. beta-glucuronidase reaction product export Tolcapone N-Acetyl Amino Metabolite, periplasmatic (TOLCP_ACtepp)
   Tolcapone N-Acetyl Amino Metabolite [cytosol] → Tolcapone N-Acetyl Amino Metabolite [periplasm]

1112. Tolcapone N-Acetyl Amino Metabolite diffusion extracellular to periplasm (TOLCP_ACtex)
   Tolcapone N-Acetyl Amino Metabolite [extracellular space] ⇌ Tolcapone N-Acetyl Amino Metabolite [periplasm]

1113. Tolcapone Amine Glucuronide diffusion extracellular to periplasm (TOLCP_AM_GLCtex)
   Tolcapone Amine Glucuronide [extracellular space] ⇌ Tolcapone Amine Glucuronide [periplasm]

1114. Glucuronate transport in via proton symport Tolcapone Amine Glucuronide, periplasmatic (TOLCP_AM_GLCt2pp)
   H+ [periplasm] + Tolcapone Amine Glucuronide [periplasm] → H+ [cytosol] + Tolcapone Amine Glucuronide [cytosol]

1115. beta-glucuronidase reaction product export Tolcapone Amine Derivative, periplasmatic (TOLCP_AMtepp)
   Tolcapone Amine Derivative [cytosol] → Tolcapone Amine Derivative [periplasm]

1116. Tolcapone Amine Derivative diffusion extracellular to periplasm (TOLCP_AMtex)
   Tolcapone Amine Derivative [extracellular space] ⇌ Tolcapone Amine Derivative [periplasm]

1117. Tolcapone 3-Beta-D-Glucuronide diffusion extracellular to periplasm (TOLCP_GLCtex)
   Tolcapone 3-Beta-D-Glucuronide [extracellular space] ⇌ Tolcapone 3-Beta-D-Glucuronide [periplasm]

1118. Glucuronate transport in via proton symport Tolcapone 3-Beta-D-Glucuronide, periplasmatic (TOLCP_GLCt2pp)
   H+ [periplasm] + Tolcapone 3-Beta-D-Glucuronide [periplasm] → H+ [cytosol] + Tolcapone 3-Beta-D-Glucuronide [cytosol]

1119. beta-glucuronidase reaction product export Tolcapone?Ñ?è, periplasmatic (TOLCPtepp)
   Tolcapone [cytosol] → Tolcapone [periplasm]

1120. Tolcapone?Ñ?è diffusion extracellular to periplasm (TOLCPtex)
   Tolcapone [extracellular space] ⇌ Tolcapone [periplasm]

1121. beta-glucuronidase reaction product export Tempol Hydroxylamine, periplasmatic (TPNOHtepp)
   Tempol Hydroxylamine [cytosol] → Tempol Hydroxylamine [periplasm]

1122. Tempol Hydroxylamine diffusion extracellular to periplasm (TPNOHtex)
   Tempol Hydroxylamine [extracellular space] ⇌ Tempol Hydroxylamine [periplasm]

1123. Tempol 1-O-Glucuronide And 4-O-Glucoside diffusion extracellular to periplasm (TPNO_1GLC_4Gtex)
   Tempol 1-O-Glucuronide And 4-O-Glucoside [extracellular space] ⇌ Tempol 1-O-Glucuronide And 4-O-Glucoside [periplasm]

1124. Glucuronate transport in via proton symport Tempol 1-O-Glucuronide And 4-O-Glucoside, periplasmatic (TPNO_1GLC_4Gt2pp)
   H+ [periplasm] + Tempol 1-O-Glucuronide And 4-O-Glucoside [periplasm] → H+ [cytosol] + Tempol 1-O-Glucuronide And 4-O-Glucoside [cytosol]

1125. Tempol 4-O-Glucuronide diffusion extracellular to periplasm (TPNO_4GLCtex)
   Tempol 4-O-Glucuronide [extracellular space] ⇌ Tempol 4-O-Glucuronide [periplasm]

1126. Glucuronate transport in via proton symport Tempol 4-O-Glucuronide, periplasmatic (TPNO_4GLCt2pp)
   H+ [periplasm] + Tempol 4-O-Glucuronide [periplasm] → H+ [cytosol] + Tempol 4-O-Glucuronide [cytosol]

1127. beta-glucuronidase reaction product export Tempol 4-O-Glucoside, periplasmatic (TPNO_4Gtepp)
   Tempol 4-O-Glucoside [cytosol] → Tempol 4-O-Glucoside [periplasm]

1128. Tempol 4-O-Glucoside diffusion extracellular to periplasm (TPNO_4Gtex)
   Tempol 4-O-Glucoside [extracellular space] ⇌ Tempol 4-O-Glucoside [periplasm]

1129. Trehalose diffusion extracellular to periplasm (TREtex)
   Trehalose [extracellular space] ⇌ Trehalose [periplasm]

1130. trehalose transport via PEP:Pyr PTS, periplasmatic (TREptspp), EC 2.7.1.69
   Phosphoenolpyruvate [cytosol] + Trehalose [periplasm] → Pyruvate [cytosol] + alpha,alpha-Trehalose 6-phosphate [cytosol]

1131. L-tryptophan diffusion extracellular to periplasm (TRP_Ltex)
   L-tryptophan [extracellular space] ⇌ L-tryptophan [periplasm]

1132. L-tryptophan reversible transport via proton symport, periplasmatic (TRPt2rpp)
   H+ [periplasm] + L-tryptophan [periplasm] ⇌ H+ [cytosol] + L-tryptophan [cytosol]

1133. thiomethyl-sulphoxide-acetaminophen-glucuronide diffusion extracellular to periplasm (TSACMGLUCtex)
   thiomethyl-sulphoxide-acetaminophen-glucuronide [extracellular space] ⇌ thiomethyl-sulphoxide-acetaminophen-glucuronide [periplasm]

1134. Glucuronate transport in via proton symport thiomethyl-sulphoxide-acetaminophen-glucuronide, periplasmatic (TSACMGLUCt2pp)
   H+ [periplasm] + thiomethyl-sulphoxide-acetaminophen-glucuronide [periplasm] → H+ [cytosol] + thiomethyl-sulphoxide-acetaminophen-glucuronide [cytosol]

1135. thiosulfate(2-) diffusion extracellular to periplasm (TSULtex)
   thiosulfate(2-) [extracellular space] ⇌ thiosulfate(2-) [periplasm]

1136. thiosulfate transport via ABC system, periplasmatic (TSULabcpp), EC 3.6.3.25
   ATP [cytosol] + H2O [cytosol] + thiosulfate(2-) [periplasm] → ADP [cytosol] + H+ [cytosol] + phosphate [cytosol] + thiosulfate(2-) [cytosol]

1137. tetradecanoate (n-C14:0) diffusion extracellular to periplasm (TTDCAtex)
   tetradecanoate (n-C14:0) [extracellular space] ⇌ tetradecanoate (n-C14:0) [periplasm]

1138. Tetradecanoate transport via proton symport, periplasmatic (TTDCAt2pp)
   H+ [periplasm] + tetradecanoate (n-C14:0) [periplasm] → H+ [cytosol] + tetradecanoate (n-C14:0) [cytosol]

1139. L-tyrosine diffusion extracellular to periplasm (TYR_Ltex)
   L-tyrosine [extracellular space] ⇌ L-tyrosine [periplasm]

1140. L-tyrosine reversible transport via proton symport, periplasmatic (TYRt2rpp)
   H+ [periplasm] + L-tyrosine [periplasm] ⇌ H+ [cytosol] + L-tyrosine [cytosol]

1141. uracil diffusion extracellular to periplasm (URAtex)
   uracil [extracellular space] ⇌ uracil [periplasm]

1142. uracil transport in via proton symport, periplasmatic (URAt2pp)
   H+ [periplasm] + uracil [periplasm] → H+ [cytosol] + uracil [cytosol]

1143. Uridine diffusion extracellular to periplasm (URItex)
   Uridine [extracellular space] ⇌ Uridine [periplasm]

1144. Uridine Transport in via Proton Symport Reversible, periplasmatic (URIt2rpp)
   H+ [periplasm] + Uridine [periplasm] ⇌ H+ [cytosol] + Uridine [cytosol]

1145. Uridine Transport in via Sodium Symport, periplasmatic (URIt4pp)
   Sodium [periplasm] + Uridine [periplasm] → Sodium [cytosol] + Uridine [cytosol]

1146. L-valine diffusion extracellular to periplasm (VAL_Ltex)
   L-valine [extracellular space] ⇌ L-valine [periplasm]

1147. L-valine transport via ABC system, periplasmatic (VALabcpp)
   ATP [cytosol] + H2O [cytosol] + L-valine [periplasm] → ADP [cytosol] + H+ [cytosol] + phosphate [cytosol] + L-valine [cytosol]

1148. L-valine reversible transport via proton symport, periplasmatic (VALt2rpp)
   H+ [periplasm] + L-valine [periplasm] ⇌ H+ [cytosol] + L-valine [cytosol]

1149. L-Valine Transport in via Sodium Symport, periplasmatic (VALt4pp)
   Sodium [periplasm] + L-valine [periplasm] → Sodium [cytosol] + L-valine [cytosol]

1150. Xanthine diffusion extracellular to periplasm (XANtex)
   Xanthine [extracellular space] ⇌ Xanthine [periplasm]

1151. xanthine transport in via proton symport, periplasmatic (XANt2pp)
   H+ [periplasm] + Xanthine [periplasm] → H+ [cytosol] + Xanthine [cytosol]

1152. aldehydo-D-xylose diffusion extracellular to periplasm (XYL_Dtex)
   aldehydo-D-xylose [extracellular space] ⇌ aldehydo-D-xylose [periplasm]

1153. D-xylose transport via ABC system, periplasmatic (XYLabcpp)
   ATP [cytosol] + H2O [cytosol] + aldehydo-D-xylose [periplasm] → ADP [cytosol] + H+ [cytosol] + phosphate [cytosol] + aldehydo-D-xylose [cytosol]

1154. D-Xylose Reversible Transport, periplasmatic (XYLtpp)
   aldehydo-D-xylose [periplasm] ⇌ aldehydo-D-xylose [cytosol]

1155. Zinc diffusion extracellular to periplasm (ZN2tex)
   Zinc [extracellular space] ⇌ Zinc [periplasm]

1156. zinc transport via ABC system, periplasmatic (ZNabcpp), EC 3.6.3.5
   ATP [cytosol] + H2O [cytosol] + Zinc [periplasm] → ADP [cytosol] + H+ [cytosol] + phosphate [cytosol] + Zinc [cytosol]